AGORA2 Yersinia enterocolitica IP2222: Valine, leucine, and isoleucine metabolism
Organism: Yersinia enterocolitica IP2222
35 reactions and 40 genes.

reaction | equation | compartment | EC | gene rule | PMID
(R)-2,3-Dihydroxy-3-methylpentanoate:NADP+ oxidoreductase | (R)-2,3-Dihydroxy-3-methylpentanoate + Nicotinamide adenine dinucleotide phosphate <=> (R)-3-Hydroxy-3-methyl-2-oxopentanoate + proton + Nicotinamide adenine dinucleotide phosphate - reduced | cytosol | 1.1.1.86 | (WP_019080225.1 or YEPO36_RS21350) or (YEPO36_RS21350 or WP_019080225.1) | -
(S)-2-Aceto-2-hydroxybutanoate isomerase | (S)-2-Aceto-2-hydroxybutanoate <=> (R)-3-Hydroxy-3-methyl-2-oxopentanoate | cytosol | 1.1.1.86, 5.4.99.3 | (WP_019080225.1 or YEPO36_RS21350) or (WP_019080225.1 or YEPO36_RS21350) | -
L-2-aminohexanedioate:L-cysteine:L-valine ligase (AMP-forming, valine-inverting) | L-2-aminoadipate(1-) + 3 ATP + L-cysteine + Water + L-valine <=> 3 AMP + delta(L-2-Aminoadipyl)-L-cysteinyl-D-valine + 3 proton + 3 Diphosphate | cytosol | - | WP_019082393.1 | -
(2S)-alpha-Leucine 2,3-aminomutase | L-leucine <=> (3R)-beta-Leucine | cytosol | - | YEPO36_RS12945 or WP_019083534.1 | -
dihydroxy-acid dehydratase (2,3-dihydroxy-3-methylbutanoate) | (R)-2,3-Dihydroxy-3-methylbutanoate => 3-methyl-2-oxobutanoate + Water | cytosol | 4.2.1.9 | WP_026017926.1 or YEPO36_RS21380 | -
3-methyl-2-oxobutanoate synthase | 3-Carboxy-3-hydroxy-4-methylpentanoate + Coenzyme A + proton <=> 3-methyl-2-oxobutanoate + Acetyl-CoA + Water | cytosol | 2.3.3.13, 4.1.3.12 | YEPO36_RS17065 or WP_005167047.1 | -
Valine Transaminase | 2-Oxoglutarate + L-valine <=> 3-methyl-2-oxobutanoate + L-glutamate | cytosol | 2.6.1.42, 2.6.1.6 | YEPO36_RS21385 | -
Valine-pyruvate aminotransferase, reversible | Pyruvate + L-valine <=> 3-methyl-2-oxobutanoate + L-alanine | cytosol | 2.6.1.66 | YEPO36_RS19225 | -
Isoleucine Transaminase | 2-Oxoglutarate + L-isoleucine <=> 3-methyl-2-oxopentanoate + L-glutamate | cytosol | 2.6.1.42 | YEPO36_RS21385 | -
2-oxoisovalerate dehydrogenase (acylating; 3-methyl-2-oxopentanoate) | 3-methyl-2-oxopentanoate + Coenzyme A + Nicotinamide adenine dinucleotide => 2-methylbutanoyl-CoA(4-) + Carbon dioxide + Nicotinamide adenine dinucleotide - reduced | cytosol | 1.2.1.25 | - | -
(S)-2-methylbutanoyl-CoA:oxygen 2,3-oxidoreductase | 2 2-methylbutanoyl-CoA(4-) + O2 => 2 2-methylcrotonoyl-CoA(4-) + 2 Water | cytosol | 1.3.8.1 | YEPO36_RS03155 | -
Leucine Transaminase | 2-Oxoglutarate + L-leucine <=> 4-methyl-2-oxopentanoate + L-glutamate | cytosol | 2.6.1.42, 2.6.1.6, 2.6.1.67 | YEPO36_RS21385 | -
2-oxoisovalerate dehydrogenase (acylating; 4-methyl-2-oxopentaoate) | 4-methyl-2-oxopentanoate + Coenzyme A + Nicotinamide adenine dinucleotide <=> Carbon dioxide + Isovaleryl-CoA + Nicotinamide adenine dinucleotide - reduced | cytosol | 1.2.1.25 | - | -
3-Methylbutanoyl-CoA:(acceptor) 2,3-oxidoreductase | Flavin adenine dinucleotide oxidized + Isovaleryl-CoA <=> 3-methylbut-2-enoyl-CoA(4-) + Flavin adenine dinucleotide reduced | cytosol | 1.3.8.4 | WP_026018342.1 | -
Dihydroxy-acid dehydratase (2,3-dihydroxy-3-methylpentanoate) | (R)-2,3-Dihydroxy-3-methylpentanoate => 3-methyl-2-oxopentanoate + Water | cytosol | 4.2.1.9 | WP_026017926.1 or YEPO36_RS21380 | -
3 hydroxyisobutyrate dehydrogenase | 3-hydroxy-2-methylpropanoate + Nicotinamide adenine dinucleotide => 2-methyl-3-oxopropanoate + proton + Nicotinamide adenine dinucleotide - reduced | cytosol | 1.1.1.31 | YEPO36_RS13435 or YEPO36_RS20760 | -
methylmalonate-semialdehyde dehydrogenase | 2-methyl-3-oxopropanoate + Coenzyme A + Nicotinamide adenine dinucleotide => Carbon dioxide + Nicotinamide adenine dinucleotide - reduced + Propanoyl-CoA | cytosol | 1.2.1.27 | YEPO36_RS18555 | -
(2R,3S)-3-methylmalate:NAD+ oxidoreductase | D-erythro-3-Methylmalate + Nicotinamide adenine dinucleotide => 2-Oxobutanoate + Carbon dioxide + Nicotinamide adenine dinucleotide - reduced | cytosol | - | WP_019083979.1 or YEPO36_RS17070 | -
(S)-2-Aceto-2-hydroxybutanoate pyruvate-lyase (carboxylating) | 2-Oxobutanoate + Hydroxy ethyl Thiamin diphosphate <=> (S)-2-Aceto-2-hydroxybutanoate + Thiamine diphosphate | cytosol | 2.2.1.6 | ((WP_004388986.1 or YEPO36_RS21390 or YEPO36_RS08920 or YEPO36_RS17045) and (YEPO36_RS08925 or YEPO36_RS21395 or YEPO36_RS17050)) or (WP_019084105.1 or WP_019079406.1) | -
pyruvatethiamin diphosphate acetaldehydetransferase | proton + Pyruvate + Thiamine diphosphate => Carbon dioxide + Hydroxy ethyl Thiamin diphosphate | cytosol | 2.2.1.6 | YEPO36_RS13960 or ((WP_004388986.1 or YEPO36_RS21390 or YEPO36_RS17045 or YEPO36_RS08920) and (YEPO36_RS08925 or YEPO36_RS21395 or YEPO36_RS17050)) or YEPO36_RS18475 or YEPO36_RS16870 or (WP_019079406.1 or WP_019084105.1) or YEPO36_RS13960 | -
2-Acetolactate pyruvate-lyase (carboxylating) | (S)-2-Acetolactate + Thiamine diphosphate <=> Hydroxy ethyl Thiamin diphosphate + Pyruvate | cytosol | 2.2.1.6 | ((YEPO36_RS21395 or YEPO36_RS08925 or YEPO36_RS17050) and (WP_004388986.1 or YEPO36_RS08920 or YEPO36_RS17045 or YEPO36_RS21390)) or YEPO36_RS18475 or (WP_019079406.1 or WP_019084105.1) | -
acetolactate synthase | proton + 2 Pyruvate => (S)-2-Acetolactate + Carbon dioxide | cytosol | 2.2.1.6 | WP_019084105.1 or WP_019079406.1 | -
(S)-2-Acetolactate isomerase | (S)-2-Acetolactate <=> 2-Oxo-3-hydroxyisovalerate | cytosol | 5.4.99.3, 1.1.1.86 | WP_019080225.1 or YEPO36_RS21350 | -
ketol-acid reductoisomerase (2,3-dihydroxy-3-methylbutanoate) | (R)-2,3-Dihydroxy-3-methylbutanoate + Nicotinamide adenine dinucleotide phosphate <=> 2-Oxo-3-hydroxyisovalerate + proton + Nicotinamide adenine dinucleotide phosphate - reduced | cytosol | 1.1.1.86 | (YEPO36_RS21350 or WP_019080225.1) or (YEPO36_RS21350 or WP_019080225.1) | -
ketol-acid reductoisomerase (2,3-dihydroxy-3-methylbutanoate) | (R)-2,3-Dihydroxy-3-methylbutanoate + Nicotinamide adenine dinucleotide phosphate <=> (S)-2-Acetolactate + proton + Nicotinamide adenine dinucleotide phosphate - reduced | cytosol | 1.1.1.86 | (YEPO36_RS21350 or WP_019080225.1) or (WP_019080225.1 or YEPO36_RS21350) | -
Lipoamide synthase | S-Acetyldihydrolipoamide + Thiamine diphosphate => Hydroxy ethyl Thiamin diphosphate + lipoamide | cytosol | 1.2.4.1 | YEPO36_RS16870 | -
3-isopropylmalate dehydrogenase (EC 1.1.1.85) | 3-Carboxy-2-hydroxy-4-methylpentanoate + Nicotinamide adenine dinucleotide <=> 3-Carboxy-4-methyl-2-oxopentanoate + proton + Nicotinamide adenine dinucleotide - reduced | cytosol | 1.1.1.85 | (YEPO36_RS17070 or WP_019083979.1) or (YEPO36_RS17070 or WP_019083979.1) | -
2-Oxo-4-methyl-3-carboxypentanoate decarboxylation | 3-Carboxy-4-methyl-2-oxopentanoate + proton => 4-methyl-2-oxopentanoate + Carbon dioxide | cytosol | 1.1.1.85 | YEPO36_RS17070 or WP_019083979.1 | -
3-isopropylmalate dehydratase | 3-Carboxy-2-hydroxy-4-methylpentanoate <=> 2-Isopropylmaleate + Water | cytosol | 4.2.1.33 | (WP_019083981.1 or YEPO36_RS17080) or (YEPO36_RS17075 or WP_019083980.1) or ((YEPO36_RS17080 or WP_019083981.1) and (WP_019083980.1 or YEPO36_RS17075)) | -
2-isopropylmalate hydratase | 2-Isopropylmaleate + Water <=> 3-Carboxy-3-hydroxy-4-methylpentanoate | cytosol | 4.2.1.33 | (YEPO36_RS17080 or WP_019083981.1) or (WP_019083980.1 or YEPO36_RS17075) or ((YEPO36_RS17080 or WP_019083981.1) and (YEPO36_RS17075 or WP_019083980.1)) | -
2-Methylacetyl-CoA thiolase | 2-methylacetoacetyl-CoA(4-) + Coenzyme A => Acetyl-CoA + Propanoyl-CoA | cytosol | 2.3.1.16 | YEPO36_RS20765 or YEPO36_RS13440 | -
Methylmalonyl Coenzyme A Decarboxylase | proton + (S)-methylmalonyl-CoA(5-) => Carbon dioxide + Propanoyl-CoA | cytosol | 4.1.1.9 | WP_019079281.1 or YEPO36_RS08085 | -
(2R,3S)-2-methylmalyl-CoA hydro-lyase (2-methylfumaryl-CoA-forming) | L-erythro-3-Methylmalyl-CoA <=> Water + proton + Mesaconyl-CoA | cytosol | - | YEPO36_RS13435 or WP_026018353.1 or YEPO36_RS20760 | -
methylmalonate-semialdehyde dehydrogenase (propanol) | Coenzyme A + Nicotinamide adenine dinucleotide + Propanal => proton + Nicotinamide adenine dinucleotide - reduced + Propanoyl-CoA | cytosol | 1.2.1.27 | YEPO36_RS05860 | -
methylmalonate-semialdehyde dehydrogenase (malonic semialdehyde) | Coenzyme A + 3-oxopropanoate + Nicotinamide adenine dinucleotide => Acetyl-CoA + Carbon dioxide + Nicotinamide adenine dinucleotide - reduced | cytosol | 1.2.1.27 | YEPO36_RS18555 | -